Pathway: Glycerolipid metabolism - Gemella sp. ND 6198
KEGG pathway geq00561
Organism: Gemella sp. ND 6198 (Prokaryotes > Bacteria > Bacilli > Gemella)
Genes are placed on KEGG's reference pathway by orthology. The organism may not use every step.
Only part of this genome's gene assignments is listed here.
Class: Metabolism > Lipid metabolism

Reactions:
- 1-Acyl-sn-glycerol 3-phosphate => Phosphatidate. Phosphatidate + CoA <=> 1-Acyl-sn-glycerol 3-phosphate + Acyl-CoA (R02241, EC 2.3.1.51). Catalysed by 1-acyl-sn-glycerol-3-phosphate acyltransferase: CG018_06310.
- Glycerol => sn-Glycerol 3-phosphate. ATP + Glycerol <=> ADP + sn-Glycerol 3-phosphate (R00847, EC 2.7.1.30). Catalysed by glycerol kinase: glpK (CG018_03330).
- D-Glyceraldehyde <=> D-Glycerate. D-Glyceraldehyde + NAD+ + H2O <=> D-Glycerate + NADH + H+ (R01752, EC 1.2.1.3). Catalysed by aldehyde dehydrogenase (NAD+): CG018_07065.
- D-Glycerate => 2-Phospho-D-glycerate. D-Glycerate + ATP <=> 2-Phospho-D-glycerate + ADP (R08572, EC 2.7.1.165). Catalysed by glycerate 2-kinase: CG018_07275.
